AGORA2 Anaerostipes nov ERR2221209: Reactions with no subsystem
Organism: Anaerostipes nov ERR2221209
2 reactions and 11 genes.

reaction | equation | compartment | EC | gene rule | PMID
ATPS4: ATP synthase (four protons for one ATP) | ADP [cytosol] + 4 H+ [extracellular space] + phosphate [cytosol] => ATP [cytosol] + H2O [cytosol] + 3 H+ [cytosol] | several | 3.6.3.14 | unknown gene and (ERR2221209.contigs.RAST.CDS.1237 or ERR2221209.contigs.RAST.CDS.305) and unknown gene and (ERR2221209.contigs.RAST.CDS.303 or ERR2221209.contigs.RAST.CDS.1235) and ERR2221209.contigs.RAST.CDS.1231 and (ERR2221209.contigs.RAST.CDS.1239 or ERR2221209.contigs.RAST.CDS.307) and (ERR2221209.contigs.RAST.CDS.306 or ERR2221209.contigs.RAST.CDS.1238) and unknown gene and (ERR2221209.contigs.RAST.CDS.304 or ERR2221209.contigs.RAST.CDS.1236) | -
bio1 | 0.0030965 10-Formyltetrahydrofolate + 0.0030965 2-Demethylmenaquinone 8 + 0.0030965 5-Methyltetrahydrofolate + 0.0030965 acyl carrier protein + 0.025011 Peptidoglycan polymer (n subunits) + 0.0030965 Adenosylcobalamin + 0.42793 L-alanine + 0.0030965 S-Adenosyl-L-methionine + 0.2467 L-arginine + 0.20083 L-asparagine + 0.20083 L-aspartate + 40.1102 ATP + 0.0030965 calcium(2+) + 0.0030965 Chloride + 0.010648 cardiolipin (tetraoctadecanoyl, n-C18:0) + 0.010648 cardiolipin (14-methyl-hexadecanoyl, anteiso-C17) + 0.010648 cardiolipin (15-methyl-hexadecanoyl, iso-C17) + 0.0030965 CoA + 0.0030965 Co2+ + 0.084104 CTP + 0.0030965 Cu2+ + 0.076147 L-cysteine + 0.018012 dATP + 0.014032 dCTP + 0.014032 dGTP + DNA replication + 0.018012 dTTP + 0.0030965 FAD + 0.0030965 Fe2+ + 0.0030965 Fe3+ + 0.21909 L-glutamine + 0.21909 L-glutamate + 0.50987 Glycine + 0.001806 glycerol teichoic acid (n=45), linked, unsubstituted + 0.001806 glycerol teichoic acid (n=45), linked, D-ala substituted + 0.001806 glycerol teichoic acid (n=45), linked, glucose substituted + 0.0030965 Reduced glutathione + 0.13541 GTP + 35.5403 H2O + 0.079264 L-histidine + 0.2418 L-isoleucine + 0.0030965 potassium + 0.37539 L-leucine + 0.28544 L-lysine + 0.1278 L-methionine + 0.0030965 magnesium + 0.0030965 Mn2+ + 0.0030965 Menaquinone 8 + 0.0030965 NAD+ + 0.0030965 NADP+ + 0.010648 phosphatidylethanolamine (dioctadecanoyl, n-C18:0) + 0.010648 Phosphatidylethanolamine (14-methyl-hexadecanoyl, anteiso-C17) + 0.010648 Phosphatidylethanolamine (15-methyl-hexadecanoyl, iso-C17) + 0.010648 Phosphatidylglycerol (dioctadecanoyl, n-C18:0) + 0.010648 Phosphatidylglycerol (14-methyl-hexadecanoyl, anteiso-C17) + 0.010648 Phosphatidylglycerol (15-methyl-hexadecanoyl, iso-C17) + 0.15452 L-phenylalanine + 0.0030965 Protoheme + 0.18435 L-proline + Protein biosynthesis + 0.0030965 Putrescine + 0.0030965 Pyridoxal 5-phosphate + 0.0030965 Ubiquinone-8 + 0.0030965 Riboflavin + RNA transcription + 0.17946 L-serine + 0.0030965 Siroheme + 0.0030965 sulfate + 0.0030965 Spermidine + 0.001885 minor teichoic acid (acetylgalactosamine glucose phosphate, n=30) + 0.001806 teichuronic acid (GlcA + GalNac, 45 repeating unit) + 0.0030965 5,6,7,8-Tetrahydrofolate + 0.0030965 Thiamine diphosphate + 0.21107 L-threonine + 0.047202 L-tryptophan + 0.12068 L-tyrosine + 0.025011 Undecaprenyl diphosphate + 0.001806 UDP-D-glucuronate + 0.090832 UTP + 0.35223 L-valine + 0.0030965 Zinc => 0.025011 Peptidoglycan polymer (n-1 subunits) + 40 ADP + 0.0030965 apoprotein + Produced biomass + 0.0030965 Cobinamide + 0.0030965 5,6-Dimethylbenzimidazole + 40 H+ + 39.9969 phosphate + 0.48461 Diphosphate | cytosol | - | - | -

Genes: ERR2221209.contigs.RAST.CDS.1237, ERR2221209.contigs.RAST.CDS.305, ERR2221209.contigs.RAST.CDS.303, ERR2221209.contigs.RAST.CDS.1235, ERR2221209.contigs.RAST.CDS.1231, ERR2221209.contigs.RAST.CDS.1239, ERR2221209.contigs.RAST.CDS.307, ERR2221209.contigs.RAST.CDS.306, ERR2221209.contigs.RAST.CDS.1238, ERR2221209.contigs.RAST.CDS.304, ERR2221209.contigs.RAST.CDS.1236